Cardiolipin Biosynthesis CL(16:1(9Z)/20:3(11Z,14Z,17Z)/18:2(9Z,12Z)/18:0) (SMP0285173)

Organism: Mus musculus
Category: Metabolite Pathway / Metabolic

Reactions among these elements:
1. Dihydroxyacetone phosphate + NADH => Glycerol 3-phosphate + NAD; enzyme: Glycerol-3-phosphate dehydrogenase [NAD(+)], cytoplasmic (Gpd1)

Proteins:
Glycerol-3-phosphate dehydrogenase [NAD(+)], cytoplasmic (Gpd1, P13707); Glycerol-3-phosphate dehydrogenase [NAD(+)], cytoplasmic (Gpd1, Q5DTS5); 1-Acyl-sn-glycerol-3-phosphate acyltransferase epsilon (Agpat5, Q9D1E8); 1-acyl-sn-glycerol-3-phosphate acyltransferase epsilon (Agpat5, Q8CGN6); Phosphatidate cytidylyltransferase 2 (Cds2, Q99L43); Phosphatidate cytidylyltransferase 2 (Cds2, Q6NSU1); CDP-diacylglycerol--glycerol-3-phosphate 3-phosphatidyltransferase, mitochondrial (Pgs1, Q8BHF7); CDP-diacylglycerol--glycerol-3-phosphate 3-phosphatidyltransferase, mitochondrial (Pgs1, Q8R4R7); Phosphatidylglycerophosphatase and protein-tyrosine phosphatase 1 (Ptpmt1, Q66GT5); Phosphatidylglycerophosphatase and protein-tyrosine phosphatase 1 (Ptpmt1, Q9D622); Glycerol-3-phosphate acyltransferase; Cardiolipin synthase

Genes in the diagram:
Gpam, Crls1

Metabolites:
CDP-DG(18:2(9Z,12Z)/18:0); Coenzyme A; Cytidine monophosphate; Cytidine triphosphate; Dihydroxyacetone phosphate; Eicosatrienoyl-CoA; Glycerol 3-phosphate; Hydrogen Ion; LysoPA(16:1(9Z)/0:0); NAD; NADH; PG(16:0/16:0); Phosphate; Pyrophosphate; Water

Summary:
Cardiolipin (CL) is an important component of the inner mitochondrial membrane where it constitutes about 20% of the total lipid composition. It is essential for the optimal function of numerous enzymes that are involved in mitochondrial energy metabolism (Wikipedia). Cardiolipin biosynthesis occurs mainly in the mitochondria, but there also exists an alternative synthesis route for CDP-diacylglycerol that takes place in the endoplasmic reticulum. This second route may supplement this pathway. All membrane-localized enzymes are coloured dark green in the image. First, dihydroxyacetone phosphate (or glycerone phosphate) from glycolysis is used by the cytosolic enzyme glycerol-3-phosphate dehydrogenase [NAD(+)] to synthesize sn-glycerol 3-phosphate. Second, the mitochondrial outer membrane enzyme glycerol-3-phosphate acyltransferase esterifies an acyl-group to the sn-1 position of sn-glycerol 3-phosphate to form 1-acyl-sn-glycerol 3-phosphate (lysophosphatidic acid or LPA). Third, the enzyme 1-acyl-sn-glycerol-3-phosphate acyltransferase converts LPA into phosphatidic acid (PA or 1,2-diacyl-sn-glycerol 3-phosphate) by esterifying an acyl-group to the sn-2 position of the glycerol backbone. PA is then transferred to the inner mitochondrial membrane to continue cardiolipin synthesis. Fourth, magnesium-dependent phosphatidate cytidylyltransferase catalyzes the conversion of PA into CDP-diacylglycerol. Fifth, CDP-diacylglycerol--glycerol-3-phosphate 3-phosphatidyltransferase synthesizes phosphatidylglycerophosphate (PGP). Sixth, phosphatidylglycerophosphatase and protein-tyrosine phosphatase dephosphorylates PGP to form phosphatidylglycerol (PG). Last, cardiolipin synthase catalyzes the synthesis of cardiolipin by transferring a phosphatidyl group from a second CDP-diacylglycerol to PG. It requires a divalent metal cation cofactor.

References:
PMID 3027100, PMID 3755721, PMID 3015943, PMID 1721057, PMID 16682971, PMID 16141072